KBase model GCF_000218545.1, a genome-scale metabolic model of Cellulomonas gilvus ATCC 13127: subsystems with one or two reactions
The model file names no subsystems; reactions are grouped by the subsystem or pathway that their identifiers have in BiGG, VMH, KEGG or MetaCyc, so a group may be only a fragment of its pathway.

Cysteine Metabolism
1. Sulfate adenyltransferase
   H2O + ATP + GTP + Sulfate <-> Phosphate + PPi + GDP + H+ + APS  (cytosol)
   Genes: CELGI_RS07560 and CELGI_RS05535 and CELGI_RS07565 and CELGI_RS05540
2. O3-acetyl-L-serine:thiosulfate 2-amino-2-carboxyethyltransferase (reducing, L-cysteine-forming), EC 2.5.1.47, 2.5.1.49
   H2S2O3 + O-Acetyl-L-serine + trdrd -> Acetate + H+ + Sulfite + L-Cysteine + trdox  (cytosol)
   Genes: CELGI_RS11030

S-adenosyl-L-methionine cycle I
1. S-ribosylhomocysteine lyase, EC 4.4.1.21
   S-Ribosylhomocysteine -> Homocysteine + 4-5-dihydroxy-2-3-pentanedione  (cytosol)
   Genes: CELGI_RS11415

Methane metabolism
1. ATP:D-fructose-6-phosphate 1-phosphotransferase, EC 2.7.1.11
   ATP + D-fructose-6-phosphate <-> ADP + H+ + D-fructose-1,6-bisphosphate  (cytosol)
   Genes: CELGI_RS08190 and CELGI_RS12180
2. D-fructose-1,6-bisphosphate D-glyceraldehyde-3-phosphate-lyase (glycerone-phosphate-forming), EC 4.1.2.13
   D-fructose-1,6-bisphosphate <-> Glycerone-phosphate + Glyceraldehyde3-phosphate  (cytosol)
   Genes: CELGI_RS13925

(aminomethyl)phosphonate degradation
1. diphosphate phosphohydrolase, EC 3.6.1.1
   H2O + PPi -> 2 Phosphate + H+  (cytosol)
   Genes: CELGI_RS01785

Methionine Metabolism
1. L-Serine hydro-lyase (adding homocysteine), EC 4.2.1.22
   L-Serine + Homocysteine <-> H2O + Cystathionine  (cytosol)
   Genes: CELGI_RS06910

Ascorbate and aldarate metabolism
1. L-gulono-1,4-lactone:oxygen 2-oxidoreductase, EC 1.1.3.8
   O2 + L-Gulonolactone -> H2O2 + L-xylo-Hexulonolactone  (cytosol)
   Genes: CELGI_RS02035
2. rxn00449, EC 1.1.3.8
   L-Ascorbate + H+ <-> L-xylo-Hexulonolactone  (cytosol)
   Genes: CELGI_RS02035

Taurine and hypotaurine metabolism
1. ATP:acetate phosphotransferase, EC 2.7.2.1, 2.7.2.15
   ATP + Acetate <-> ADP + Acetylphosphate  (cytosol)
   Genes: CELGI_RS04580
2. acetyl-CoA:phosphate acetyltransferase, EC 2.3.1.8
   Phosphate + Acetyl-CoA <-> CoA + Acetylphosphate  (cytosol)
   Genes: CELGI_RS04585

Transport, Vacuolar
1. H2Ot5
   H2O [cytosol] -> H2O [extracellular space]
2. GLUt2
   L-Glutamate [extracellular space] + H+ [extracellular space] <-> L-Glutamate [cytosol] + H+ [cytosol]
   Genes: CELGI_RS11530

Purine and Pyrimidine Biosynthesis
1. dihydroorotic acid (menaquinone-8), EC 1.3.3.1
   S-Dihydroorotate + Menaquinone 8 -> Orotate + Menaquinol 8  (cytosol)
   Genes: CELGI_RS07110

glycerol degradation I
1. glycerol transport in/out via diffusion reversible
   Glycerol [cytosol] <-> Glycerol [extracellular space]
   Genes: CELGI_RS00535 and CELGI_RS01465

Butirosin and neomycin biosynthesis
1. FMNH2:NAD+ oxidoreductase, EC 1.5.1.-, 1.5.1.29, 1.5.1.39
   NADH + FMN + 2 H+ -> NAD + FMNH2  (cytosol)
   Genes: CELGI_RS13420

Teichoic acid biosynthesis
1. trans-hexaprenyltranstransferase, EC 2.5.1.-, 2.5.1.30
   Isopentenyldiphosphate + all-trans-Hexaprenyl diphosphate -> PPi + H+ + all-trans-Heptaprenyl diphosphate  (cytosol)
   Genes: CELGI_RS07290 or CELGI_RS03800

Peptidoglycan Metabolism
1. Undecaprenyl-diphospho-N-acetylmuramoyl-(N-acetylglucosamine)-, EC 6.3.1.2
   ATP + NH3 + Undecaprenyl-diphospho-N-acetylmuramoyl-(N-acetylglucosamine)-L-alanyl-D-glutamyl-L-lysyl-D-alanyl-D-alanine -> ADP + Phosphate + H+ + Undecaprenyl-diphospho-N-acetylmuramoyl-(N-acetylglucosamine)-L-alanyl-D-glutaminyl-L-lysyl-D-alanyl-D-alanine  (cytosol)
   Genes: CELGI_RS07035 and CELGI_RS07010

Sulfur metabolism
1. AMP,sulfite:thioredoxin-disulfide oxidoreductase(adenosine-5'-phosphosulfate-forming), EC 1.8.4.10
   APS + trdrd -> AMP + H+ + Sulfite + trdox  (cytosol)
   Genes: CELGI_RS07570
2. adenosine 3',5'-bisphosphate,sulfite:oxidized-thioredoxin oxidoreductase (3'-phosphoadenosine-5'-phosphosulfate -forming), EC 1.8.4.8
   3-phosphoadenylylsulfate + trdrd -> Adenosine 3-5-bisphosphate + H+ + Sulfite + trdox  (cytosol)
   Genes: CELGI_RS07570

Transport, Outer Membrane Porin
1. FE3t4
   fe3 [extracellular space] -> fe3 [cytosol]
   Genes: CELGI_RS12645 and CELGI_RS12640
2. Potassium uptake, EC 1.A.1.-.-
   K+ [extracellular space] <-> K+ [cytosol]
   Genes: CELGI_RS05180 and CELGI_RS11115

1,3-propanediol biosynthesis (engineered)
1. D-glucose transport in via proton symport
   D-Glucose [extracellular space] + H+ [extracellular space] <-> D-Glucose [cytosol] + H+ [cytosol]
   Genes: CELGI_RS13345

Lipoic acid metabolism
1. ATP:lipoate adenylyltransferase, EC 2.7.7.63
   ATP + Lipoate <-> PPi + Lipoyl-AMP  (cytosol)
   Genes: CELGI_RS11975

superoxide radicals degradation
1. Superoxide:superoxide oxidoreductase, EC 1.15.1.1
   2 H+ + 2 O2- -> O2 + H2O2  (cytosol)
   Genes: CELGI_RS07190

superpathway of chorismate metabolism
1. GTP 7,8-8,9-dihydrolase, EC 3.5.4.16
   H2O + GTP -> Formate + H+ + 7,8-Dihydroneopterin 3'-triphosphate  (cytosol)
   Genes: CELGI_RS01815
2. 1,4-dihydroxy-2-naphthoate octaprenyltransferase, EC 2.5.1.74
   1-4-Dihydroxy-2-naphthoate + Farnesylfarnesylgeraniol -> CO2 + PPi + 2-Demethylmenaquinol 8  (cytosol)

TCA cycle VII (acetate-producers)
1. FAD-dependent malate dehydrogenase, EC 1.1.5.4, 1.1.99.16
   L-Malate + Ubiquinone-8 -> Oxaloacetate + Ubiquinol-8  (cytosol)
   Genes: CELGI_RS08500

Lysine degradation
1. 6-Amino-2-oxohexanoate cyclation
   2-Oxo-6-aminocaproate -> H2O + H+ + delta1-Piperideine-2-carboxylate  (cytosol)
2. Butanoyl-CoA:(acceptor) 2,3-oxidoreductase, EC 1.3.1.44, 1.3.8.1
   NADH + H+ + Crotonyl-CoA -> NAD + Butyryl-CoA  (cytosol)
   Genes: CELGI_RS08235

Oxidoreduction of electron transfer metabolites
1. NADH dehydrogenase (ubiquinone-8 & 3.5 protons), EC 1.6.5.3
   NADH [cytosol] + 4.5 H+ [cytosol] + Ubiquinone-8 [cytosol] <-> NAD [cytosol] + 3.5 H+ [extracellular space] + Ubiquinol-8 [cytosol]
   Genes: CELGI_RS03755 and CELGI_RS03745 and CELGI_RS03775 and CELGI_RS03735 and CELGI_RS03760 and CELGI_RS03765 and CELGI_RS03740 and CELGI_RS03770 and CELGI_RS03750 and CELGI_RS03780 and CELGI_RS03795 and CELGI_RS03730 and CELGI_RS03790 and CELGI_RS03785

Lipids
1. acyl-CoA dehydrogenase (hexadecanoyl-CoA)
   NADH + H+ + (2E)-Hexadecenoyl-CoA -> NAD + Palmitoyl-CoA  (cytosol)
   Genes: CELGI_RS08235

glycerol degradation V
1. Phosphoenolpyruvate:glycerone phosphotransferase, EC 2.7.1.121
   Phosphoenolpyruvate + Glycerone <-> Pyruvate + Glycerone-phosphate  (cytosol)
   Genes: CELGI_RS10720 or CELGI_RS10725

heterolactic fermentation
1. rxn11040, EC 1.1.1.343, 1.1.1.44
   NAD + 6-Phospho-D-gluconate <-> NADH + CO2 + D-Ribulose5-phosphate  (cytosol)
   Genes: CELGI_RS00015 and CELGI_RS07535

ATP biosynthesis
1. F(1)-ATPase, EC 3.6.3.14, 7.1.2.2
   ADP [cytosol] + Phosphate [cytosol] + 4 H+ [extracellular space] <-> H2O [cytosol] + ATP [cytosol] + 3 H+ [cytosol]
   Genes: CELGI_RS12425 and CELGI_RS12435 and CELGI_RS12420 and CELGI_RS12430 and CELGI_RS12440

adenosylcobalamin biosynthesis II (aerobic)
1. S-adenosyl-L-methionine:uroporphyrinogen-III C-methyltransferase, EC 2.1.1.107
   S-Adenosyl-L-methionine + UroporphyrinogenIII <-> S-Adenosyl-homocysteine + H+ + Precorrin 1  (cytosol)
   Genes: CELGI_RS07555 and CELGI_RS05250
2. S-adenosyl-L-methionine:precorrin-1 C-methyltransferase, EC 2.1.1.107
   S-Adenosyl-L-methionine + Precorrin 1 <-> S-Adenosyl-homocysteine + Precorrin 2  (cytosol)
   Genes: CELGI_RS07555 and CELGI_RS05250

D-Alanine metabolism
1. alanine racemase, EC 5.1.1.1
   L-Alanine <-> D-Alanine  (cytosol)
   Genes: CELGI_RS04420
2. D-AlanineD-Alanine ligase (ADP-forming), EC 6.3.2.4
   ATP + 2 D-Alanine -> ADP + Phosphate + H+ + Ala-Ala  (cytosol)

Butanoate metabolism
1. Acetoacetate:CoA ligase (AMP-forming), EC 6.2.1.16
   ATP + CoA + Acetoacetate -> PPi + AMP + H+ + Acetoacetyl-CoA  (cytosol)
   Genes: CELGI_RS10910 and CELGI_RS15415 and CELGI_RS07245

aerobic respiration I (cytochrome c)
1. dihydronicotinamide adenine dinucleotide-coenzyme Q reductase, EC 1.6.5.2, 1.6.5.3, 1.6.5.9
   NADH + H+ + Ubiquinone-8 -> NAD + Ubiquinol-8  (cytosol)
   Genes: CELGI_RS03235
2. fumarate reductase complex (i.e. FRD, involved in anaerobic respiration, repressed in aerobic respiration), EC 1.3.5.1, 1.3.99.1
   Succinate + Ubiquinone-8 <-> Fumarate + Ubiquinol-8  (cytosol)
   Genes: CELGI_RS12740 or (CELGI_RS12730 and CELGI_RS12735) or (CELGI_RS12740 and CELGI_RS12745)

ophiobolin F biosynthesis
1. geranylgeranyl-diphosphate:isopentenyl-diphosphate transtransferase, EC 2.5.1.81
   Isopentenyldiphosphate + Geranylgeranyl diphosphate -> PPi + H+ + pendp  (cytosol)
   Genes: CELGI_RS07290 or CELGI_RS03800

enterobacterial common antigen biosynthesis
1. UDP-N-acetyl-D-glucosamine:undecaprenyl-phosphate N-acetyl-D-glucosamine phosphotransferase, EC 2.7.8.33
   UDP-N-acetylglucosamine + Undecaprenylphosphate <-> UMP + Undecaprenyl diphospho N-acetyl-glucosamine  (cytosol)
   Genes: CELGI_RS12465

Quinone Biosynthesis
1. PPTT, EC 2.5.1.-, 2.5.1.33
   Isopentenyldiphosphate + pendp -> PPi + H+ + all-trans-Hexaprenyl diphosphate  (cytosol)
   Genes: CELGI_RS07290 or CELGI_RS03800

pyruvate fermentation to hexanol (engineered)
1. trans-2-hexenoyl-CoA  reductase (NAD+), EC 1.3.1.44
   NADH + H+ + (2E)-Hexenoyl-CoA -> NAD + Hexanoyl-CoA  (cytosol)
   Genes: CELGI_RS08235

pyruvate to cytochrome bo oxidase electron transfer
1. pyruvic (cytochrome b1) dehydrogenase, EC 1.2.2.2, 1.2.5.1
   H2O + Pyruvate + Ubiquinone-8 -> CO2 + Acetate + Ubiquinol-8  (cytosol)
   Genes: CELGI_RS11560

long-chain fatty acid activation
1. acyl-coenzyme A ligase, EC 6.2.1.3
   ATP + CoA + ocdca -> PPi + AMP + H+ + strcoa  (cytosol)
   Genes: CELGI_RS10910 and CELGI_RS15415 and CELGI_RS07245
2. acyl-coenzyme A ligase, EC 6.2.1.3
   ATP + CoA + Myristic acid -> PPi + AMP + H+ + Myristoyl-CoA  (cytosol)
   Genes: CELGI_RS10910 and CELGI_RS15415 and CELGI_RS07245

Methionine and cysteine metabolism
1. O-Succinyl-L-homoserine succinate-lyase (adding cysteine), EC 2.5.1.48
   Succinate + H+ + Cystathionine <-> L-Cysteine + O-Succinyl-L-homoserine  (cytosol)
   Genes: CELGI_RS05860

Valine, leucine, and isoleucine metabolism
1. 3-Hydroxy-2-methylpropanoate:NAD+ oxidoreductase, EC 1.1.1.31
   NAD + 3-Hydroxyisobutyrate <-> NADH + H+ + 3-Oxo-2-methylpropanoate  (cytosol)
   Genes: CELGI_RS07505
2. 3-isopropylmalate dehydrogenase
   NAD + 2-Isopropylmalate -> NADH + CO2 + 4MOP  (cytosol)

Carbon fixation pathways in prokaryotes
1. Succinate:(acceptor) oxidoreductase, EC 1.3.99.1
   Fumarate + FADH2 -> FAD + Succinate + H+  (cytosol)
   Genes: CELGI_RS12730 or CELGI_RS12735 or (CELGI_RS12740 and CELGI_RS12745)

Channel-type facilitator
1. potassium transport out via proton antiport, EC 2.A.37.-.-
   H+ [extracellular space] + K+ [cytosol] <-> H+ [cytosol] + K+ [extracellular space]
   Genes: CELGI_RS12935 or (CELGI_RS07410 and CELGI_RS07405)

trehalose biosynthesis I
1. UDPglucose:D-glucose-6-phosphate 1-alpha-D-glucosyltransferase, EC 2.4.1.15
   UDP-glucose + D-glucose-6-phosphate <-> UDP + Trehalose 6-phosphate  (cytosol)
   Genes: CELGI_RS02070

Nucleotide Metabolism
1. adenylate kinase (Inorganic triphosphate)
   AMP + Triphosphate <-> ADP + PPi  (cytosol)
   Genes: CELGI_RS04265

Aminobenzoate degradation
1. 4-Nitrophenyl phosphate phosphohydrolase, EC 3.1.3.1, 3.1.3.2, 3.1.3.41
   H2O + 4-Nitrophenyl phosphate -> Phosphate + PNP  (cytosol)
   Genes: CELGI_RS00380 and CELGI_RS05065

superpathway of histidine, purine, and pyrimidine biosynthesis
1. (S)-dihydroorotate:quinone oxidoreductase, EC 1.3.3.1, 1.3.5.2
   S-Dihydroorotate + Ubiquinone-8 -> Orotate + Ubiquinol-8  (cytosol)
   Genes: CELGI_RS07110

Transport, extracellular
1. D-mannose transport in via proton symport
   H+ [extracellular space] + D-Mannose [extracellular space] <-> H+ [cytosol] + D-Mannose [cytosol]
   Genes: CELGI_RS13345
2. calcium transport in/out via proton antiporter, EC 2.A.19.-.-
   Ca2+ [extracellular space] + H+ [cytosol] -> Ca2+ [cytosol] + H+ [extracellular space]

Respiration
1. Ferredoxin:NADP+ oxidoreductase, EC 1.18.1.2
   NADP + H+ + Reducedferredoxin <-> NADPH + Oxidizedferredoxin  (cytosol)
   Genes: CELGI_RS03900

sedoheptulose bisphosphate bypass
1. ATP:Sedoheptulose 7-phosphate 1-phosphotransferase, EC 2.7.1.11
   ATP + Sedoheptulose7-phosphate <-> ADP + H+ + Sedoheptulose 1,7-bisphosphate  (cytosol)
   Genes: CELGI_RS08190 and CELGI_RS12180

pentose phosphate pathway (oxidative branch) I
1. D-glucose-6-phosphate:NADP+ 1-oxidoreductase, EC 1.1.1.363, 1.1.1.49
   NADP + D-glucose-6-phosphate <-> NADPH + H+ + 6-phospho-D-glucono-1-5-lactone  (cytosol)
   Genes: CELGI_RS08320

Fatty acid activation
1. fatty-acid--CoA ligase (octadecenoate)
   ATP + CoA + octadecenoate -> PPi + AMP + Octadecenoyl-CoA  (cytosol)
   Genes: CELGI_RS10910 and CELGI_RS15415 and CELGI_RS07245

L-leucine degradation I
1. 4-methyl-2-oxopentanoate:NAD+ oxidoreductase (CoA-mehtylpropanoylating), EC 1.2.1.25
   NAD + CoA + 4MOP -> NADH + CO2 + Isovaleryl-CoA  (cytosol)

L-lysine biosynthesis I
1. L-Aspartate-4-semialdehyde hydro-lyase (adding pyruvate and cyclizing), EC 4.2.1.52
   Pyruvate + L-Aspartate4-semialdehyde -> 2 H2O + H+ + Dihydrodipicolinate  (cytosol)

D-arabinose degradation II
1. D-arabinose aldose-ketose-isomerase, EC 5.3.1.3
   D-Ribulose -> D-Arabinose  (cytosol)

Fatty acid synthesis
1. b-ketoacyl synthetase (n-C18:1)
   15 NADPH + Acetyl-CoA + 22 H+ + 8 Malonyl-CoA -> 7 H2O + 15 NADP + 9 CoA + 8 CO2 + octadecenoate  (cytosol)

Lipid A-core biosynthesis (E. coli K-12)
1. heptosyltransferase I (LPS core synthesis), EC 2.4.-.-
   3 H+ + kdo2-lipid a + ADP-L-glycero-D-manno-heptose -> ADP + heptosyl-kdo2-lipidA  (cytosol)
2. heptosyltransferase II (LPS core synthesis), EC 2.-.-.-
   ADP-L-glycero-D-manno-heptose + heptosyl-kdo2-lipidA -> ADP + heptosyl-heptosyl-kdo2-lipidA  (cytosol)